Propanoate metabolism in Alkalithermobacter paradoxus
Subsystem of 29349.0 (lanl/friendlyNets), a genome-scale metabolic model of Alkalithermobacter paradoxus. It holds 6 reactions and 8 genes.
The model file names no subsystems; reactions are grouped by the subsystem or pathway that their identifiers have in BiGG, VMH, KEGG or MetaCyc, so a group may be only a fragment of its pathway.

1. (S)-methylmalonyl-CoA carboxy-lyase (propanoyl-CoA-forming), EC 4.1.1.41, 4.1.1.94, 7.2.4.3
   D-methylmalonyl-CoA + H+ => Propionyl-CoA + CO2  (cytosol)
   Genes: WP_079413523.1 or WP_079410879.1 or WP_079411542.1

2. propanoyl-CoA:formate C-propanoyltransferase, EC 2.3.1.-, 2.3.1.54
   CoA + 2-Oxobutyrate <=> Formate + Propionyl-CoA  (cytosol)
   Genes: WP_079412948.1

3. glycerone-phosphate phosphate-lyase (methylglyoxal-forming), EC 4.2.3.3
   Glycerone-phosphate => Phosphate + 2-Oxopropanal  (cytosol)
   Genes: WP_079412278.1

4. Propane-1,3-diol:NAD+ 1-oxidoreductase, EC 1.1.1.1, 1.1.1.202
   Propanal + NADH + H+ <=> Optal + NAD  (cytosol)
   Genes: WP_079411977.1

5. Acetoacetyl-CoA:acetate CoA-transferase, EC 2.8.3.-, 2.8.3.8
   Acetate + Acetoacetyl-CoA <=> Acetyl-CoA + Acetoacetate  (cytosol)
   Genes: WP_079412282.1 or WP_079412283.1

6. 2-oxobutanoate:ferredoxin 2-oxidoreductase (CoA-propanoylating), EC 1.2.7.1, 1.2.7.2
   CoA + 2-Oxobutyrate + 2 Oxidizedferredoxin => CO2 + H+ + Propionyl-CoA + 2 Reducedferredoxin  (cytosol)